One subsystem of EMBL GEMs Butyrivibrio fibrisolvens DSM 3071, a genome-scale metabolic model of Butyrivibrio fibrisolvens DSM 3071: 10 reactions and 1 gene.
The model file names no subsystems; reactions are grouped by the subsystem or pathway that their identifiers have in BiGG, VMH, KEGG or MetaCyc, so a group may be only a fragment of its pathway.

- 4-Hydroxybenzaldehyde [extracellular space] <=> 4-Hydroxybenzaldehyde [periplasm]. 4-hydroxybenzaldehyde transport via diffusion (extracellular to periplasm), encoded by WAA20_RS10775 [WP_073387021_1].
- Adenosine [extracellular space] <=> Adenosine [periplasm]. Adenosine transport via diffusion (extracellular to periplasm), no gene assigned.
- Butanol [extracellular space] <=> Butanol [periplasm]. Butanol transport via diffusion (extracellular to periplasm), encoded by WAA20_RS10775 [WP_073387021_1].
- Guanine [extracellular space] <=> Guanine [periplasm]. Guanine transport via diffusion (extracellular to periplasm), encoded by WAA20_RS10775 [WP_073387021_1].
- 4-Hydroxyphenylacetate [extracellular space] <=> 4-Hydroxyphenylacetate [periplasm]. 4-hydroxyphenylacetate transport via diffusion (extracellular to periplasm), no gene assigned.
- Isobutyrate [extracellular space] <=> Isobutyrate [periplasm]. Isobutyrate transport via diffusion (extracellular to periplasm), encoded by WAA20_RS10775 [WP_073387021_1].
- Nitrogen [extracellular space] <=> Nitrogen [periplasm]. Nitrogen exchange, diffusion (extra-organism to periplasm), encoded by WAA20_RS10775 [WP_073387021_1].
- Oxalate [extracellular space] <=> Oxalate [periplasm]. Oxalate:Formate antiporter (extracellular to periplasm), encoded by WAA20_RS10775 [WP_073387021_1].
- H+ [periplasm] + Salmochelin-S4-Fe-III [extracellular space] => H+ [cytosol] + Salmochelin-S4-Fe-III [periplasm]. Salmochelin S4 Fe III transport via ton system extracellular, no gene assigned.
- Toluene [extracellular space] <=> Toluene [periplasm]. Toluene  outer membrane porin transport, encoded by WAA20_RS10775 [WP_073387021_1].

Subsystem: Transport, Outer Membrane